guanosine deoxyribonucleotides de novo biosynthesis I in Brevundimonas naejangsanensis
Subsystem of Brevundimonas-naejangsanensis (paromita98/RECONSTRUCTION-OF-GENOME-SCALE-METABOLIC-MODEL), a genome-scale metabolic model of Brevundimonas naejangsanensis. It holds 17 reactions and 1 gene.

1. ATP:2'-deoxy-5-hydroxymethylcytidine-5'-diphosphate phosphotransferase (rxn00107_c0), EC 2.7.4.6
   ATP + 2'-Deoxy-5-hydroxymethylcytidine-5'-diphosphate <=> ADP + 2'-Deoxy-5-hydroxymethylcytidine-5'-triphosphate  (cytosol)
   Genes: NZ_CP032707_1_12503_12087

2. ATP:UDP phosphotransferase (rxn00117_c0), EC 2.7.4.6
   ATP + UDP <=> ADP + UTP  (cytosol)
   Genes: NZ_CP032707_1_12503_12087

3. ATP:GDP phosphotransferase (rxn00237_c0), EC 2.7.4.6
   ATP + GDP <=> ADP + GTP  (cytosol)
   Genes: NZ_CP032707_1_12503_12087

4. ATP:nucleoside-diphosphate phosphotransferase (rxn00238_c0), EC 2.7.4.6
   ATP + NDP <=> ADP + NTP  (cytosol)
   Genes: NZ_CP032707_1_12503_12087

5. ATP:CDP phosphotransferase (rxn00409_c0), EC 2.7.4.6
   ATP + CDP <=> ADP + CTP  (cytosol)
   Genes: NZ_CP032707_1_12503_12087

6. ATP:IDP phosphotransferase (rxn00515_c0), EC 2.7.4.6
   ATP + IDP <=> ADP + ITP  (cytosol)
   Genes: NZ_CP032707_1_12503_12087

7. ATP:dTDP phosphotransferase (rxn01512_c0), EC 2.7.4.6
   ATP + dTDP <=> ADP + TTP  (cytosol)
   Genes: NZ_CP032707_1_12503_12087

8. ATP:dIDP phosphotransferase (rxn02517_c0), EC 2.7.4.6
   ATP + dIDP <=> ADP + dITP  (cytosol)
   Genes: NZ_CP032707_1_12503_12087

9. ATP:dADP phosphotransferase (rxn00839_c0), EC 2.7.4.6
   ATP + dADP <=> ADP + dATP  (cytosol)
   Genes: NZ_CP032707_1_12503_12087

10. ATP:dGDP phosphotransferase (rxn01353_c0), EC 2.7.4.6
   ATP + dGDP <=> ADP + dGTP  (cytosol)
   Genes: NZ_CP032707_1_12503_12087

11. ATP:dCDP phosphotransferase (rxn01673_c0), EC 2.7.4.6
   ATP + dCDP <=> ADP + dCTP  (cytosol)
   Genes: NZ_CP032707_1_12503_12087

12. ATP:dUDP phosphotransferase (rxn01678_c0), EC 2.7.4.6
   ATP + dUDP <=> ADP + dUTP  (cytosol)
   Genes: NZ_CP032707_1_12503_12087

13. 2'-Deoxyadenosine 5'-diphosphate:oxidized-thioredoxin 2'-oxidoreductase (rxn05231_c0), EC 1.17.4.1
   ADP + trdrd => H2O + dADP + trdox  (cytosol)

14. 2'-Deoxyribonucleoside diphosphate:oxidized-thioredoxin 2'-oxidoreductase (rxn06641_c0), EC 1.17.4.1
   H2O + trdox + 2'-Deoxyribonucleoside diphosphate <=> trdrd + Ribonucleoside diphosphate  (cytosol)

15. 2'-Deoxyguanosine 5'-diphosphate:oxidized-thioredoxin 2'-oxidoreductase (rxn05233_c0), EC 1.17.4.1
   GDP + trdrd => H2O + dGDP + trdox  (cytosol)

16. 2'-Deoxyuridine 5'-diphosphate:oxidized-thioredoxin 2'-oxidoreductase (rxn06075_c0), EC 1.17.4.1
   UDP + trdrd => H2O + dUDP + trdox  (cytosol)

17. 2'-Deoxycytidine diphosphate:oxidized-thioredoxin 2'-oxidoreductase (rxn06076_c0), EC 1.17.4.1
   CDP + trdrd => H2O + dCDP + trdox  (cytosol)